One subsystem of 1912855.5 (emmamglass/ProbioticsAndWomensHealth), a genome-scale metabolic model of Faecalimonas umbilicata: 6 reactions and 11 genes.
The model file names no subsystems; reactions are grouped by the subsystem or pathway that their identifiers have in BiGG, VMH, KEGG or MetaCyc, so a group may be only a fragment of its pathway.
Identifiers like csci:HDCHBGLK_00602 are KEGG genes, often of other species, which seem to stand in for this genome's matching genes.

- Ethylnitronate + O2 + H+ + FMNH2 <=> Nitrite + H2O + FMN + Acetaldehyde in the cytosol. ethylnitronate:oxygen 2-oxidoreductase (nitrite-forming) (EC 1.13.12.16), encoded by csci:HDCHBGLK_00602 or abut:Ami103574_14870.
- 3 NADH + 4 H+ + Nitrite => NH4OH + H2O + 3 NAD in the cytosol. ammonium-hydroxide:NADP+ oxidoreductase (EC 1.7.1.4), encoded by dal:Dalk_2354.
- 2 H2O + NH3 + 6 Oxidizedferredoxin <=> 7 H+ + Nitrite + 6 Reducedferredoxin in the cytosol. Ammonia:ferredoxin oxidoreductase (EC 1.7.7.1), no gene assigned.
- N2 + 16 H2O + 16 ATP + 8 Reducedferredoxin <=> 16 ADP + 16 Phosphate + 2 NH3 + 6 H+ + 8 Oxidizedferredoxin + H2 in the cytosol. reduced ferredoxin:dinitrogen oxidoreductase (ATP-hydrolysing) (EC 1.18.6.1), encoded by mig:Metig_1419 or mmq:MmarC5_1528 or cle:Clole_0452.
- Carbamate + ATP <=> ADP + Carbamoylphosphate in the cytosol. ATP:carbamate phosphotransferase (EC 2.7.2.2), encoded by csci:HDCHBGLK_01948 or haxi:HAALTHF_04080n or ctc:CTC_01706.
- Hydroxylamine + NADH + 2 H+ => H2O + NAD + NH3 in the cytosol. Hydroxylamine Reductase (Nadh) (EC 1.7.1.10, 1.7.99.1), encoded by mew:MSWAN_2151 or cle:Clole_1194.

Subsystem: Nitrogen metabolism